model_EMatrix_LB_no_low (opencobra/cobratoolbox): Reactions with no subsystem (part 40 of 85)
Organism: an organism or community that the file does not name
12155 reactions.

3741. tl_elo_b3318_5_rib2
   490 H2O + rib_70_elo1_b3318_5_cplx -> 490 EF-G.GDP + 490 EF-Tu.GDP + 50 ala1_tRNA + 35 arg1_tRNA + 15 asn1_tRNA + 15 asp1_tRNA + 5 fmet_tRNA + 15 gln1_tRNA + 45 glu1_tRNA + 20 gly1_tRNA + 5 glyT_tRNA + 5 glyU_tRNA + 980 H+ + 10 hisR_tRNA + 20 ile1_tRNA + 35 leu1_tRNA + 5 leuU_tRNA + 70 lys1_tRNA + 5 met1_tRNA + 2475 mg2 + 10 phe1_tRNA + 980 Phosphate + 5 pro1_tRNA + rib_70_elo2_b3318_5_cplx + 5 ser1_tRNA + 10 ser2_tRNA + 5 serV_tRNA + 20 thr1_tRNA + 5 thr2_tRNA + 5 trpT_tRNA + 5 tyr1_tRNA + 20 val1_tRNA + 20 val2_tRNA + 30 val3_tRNA

3742. tl_elo_b3319_11_rib1
   2200 EF-G.GTP + 242 EF-Tu.GTP.ala1-tRNA + 11 EF-Tu.GTP.ala2-tRNA + 154 EF-Tu.GTP.arg1-tRNA + 44 EF-Tu.GTP.asn1-tRNA + 132 EF-Tu.GTP.asp1-tRNA + 88 EF-Tu.GTP.gln1-tRNA + 22 EF-Tu.GTP.gln2-tRNA + 132 EF-Tu.GTP.glu1-tRNA + 143 EF-Tu.GTP.gly1-tRNA + 33 EF-Tu.GTP.hisR-tRNA + 88 EF-Tu.GTP.ile1-tRNA + 187 EF-Tu.GTP.leu1-tRNA + 11 EF-Tu.GTP.leu2-tRNA + 11 EF-Tu.GTP.leuZ-tRNA + 198 EF-Tu.GTP.lys1-tRNA + 44 EF-Tu.GTP.met1-tRNA + 66 EF-Tu.GTP.phe1-tRNA + 55 EF-Tu.GTP.pro1-tRNA + 33 EF-Tu.GTP.ser1-tRNA + 44 EF-Tu.GTP.ser2-tRNA + 55 EF-Tu.GTP.serV-tRNA + 44 EF-Tu.GTP.thr1-tRNA + 88 EF-Tu.GTP.thr2-tRNA + 22 EF-Tu.GTP.trpT-tRNA + 22 EF-Tu.GTP.tyr1-tRNA + 88 EF-Tu.GTP.val1-tRNA + 22 EF-Tu.GTP.val2-tRNA + 121 EF-Tu.GTP.val3-tRNA + 11000 mg2 + rib_ini_b3319_11 -> rib_70_elo1_b3319_11_cplx

3743. tl_elo_b3319_11_rib2
   2189 H2O + rib_70_elo1_b3319_11_cplx -> 2189 EF-G.GDP + 2189 EF-Tu.GDP + 231 ala1_tRNA + 11 ala2_tRNA + 154 arg1_tRNA + 44 asn1_tRNA + 132 asp1_tRNA + 11 fmet_tRNA + 88 gln1_tRNA + 22 gln2_tRNA + 132 glu1_tRNA + 143 gly1_tRNA + 4378 H+ + 33 hisR_tRNA + 88 ile1_tRNA + 187 leu1_tRNA + 11 leu2_tRNA + 11 leuZ_tRNA + 198 lys1_tRNA + 44 met1_tRNA + 11000 mg2 + 66 phe1_tRNA + 4378 Phosphate + 55 pro1_tRNA + rib_70_elo2_b3319_11_cplx + 33 ser1_tRNA + 44 ser2_tRNA + 55 serV_tRNA + 44 thr1_tRNA + 88 thr2_tRNA + 22 trpT_tRNA + 22 tyr1_tRNA + 88 val1_tRNA + 22 val2_tRNA + 121 val3_tRNA

3744. tl_elo_b3319_1_rib1
   200 EF-G.GTP + 22 EF-Tu.GTP.ala1-tRNA + EF-Tu.GTP.ala2-tRNA + 14 EF-Tu.GTP.arg1-tRNA + 4 EF-Tu.GTP.asn1-tRNA + 12 EF-Tu.GTP.asp1-tRNA + 8 EF-Tu.GTP.gln1-tRNA + 2 EF-Tu.GTP.gln2-tRNA + 12 EF-Tu.GTP.glu1-tRNA + 13 EF-Tu.GTP.gly1-tRNA + 3 EF-Tu.GTP.hisR-tRNA + 8 EF-Tu.GTP.ile1-tRNA + 17 EF-Tu.GTP.leu1-tRNA + EF-Tu.GTP.leu2-tRNA + EF-Tu.GTP.leuZ-tRNA + 18 EF-Tu.GTP.lys1-tRNA + 4 EF-Tu.GTP.met1-tRNA + 6 EF-Tu.GTP.phe1-tRNA + 5 EF-Tu.GTP.pro1-tRNA + 3 EF-Tu.GTP.ser1-tRNA + 4 EF-Tu.GTP.ser2-tRNA + 5 EF-Tu.GTP.serV-tRNA + 4 EF-Tu.GTP.thr1-tRNA + 8 EF-Tu.GTP.thr2-tRNA + 2 EF-Tu.GTP.trpT-tRNA + 2 EF-Tu.GTP.tyr1-tRNA + 8 EF-Tu.GTP.val1-tRNA + 2 EF-Tu.GTP.val2-tRNA + 11 EF-Tu.GTP.val3-tRNA + 1000 mg2 + rib_ini_b3319_1 -> rib_70_elo1_b3319_1_cplx

3745. tl_elo_b3319_1_rib2
   199 H2O + rib_70_elo1_b3319_1_cplx -> 199 EF-G.GDP + 199 EF-Tu.GDP + 21 ala1_tRNA + ala2_tRNA + 14 arg1_tRNA + 4 asn1_tRNA + 12 asp1_tRNA + fmet_tRNA + 8 gln1_tRNA + 2 gln2_tRNA + 12 glu1_tRNA + 13 gly1_tRNA + 398 H+ + 3 hisR_tRNA + 8 ile1_tRNA + 17 leu1_tRNA + leu2_tRNA + leuZ_tRNA + 18 lys1_tRNA + 4 met1_tRNA + 1000 mg2 + 6 phe1_tRNA + 398 Phosphate + 5 pro1_tRNA + rib_70_elo2_b3319_1_cplx + 3 ser1_tRNA + 4 ser2_tRNA + 5 serV_tRNA + 4 thr1_tRNA + 8 thr2_tRNA + 2 trpT_tRNA + 2 tyr1_tRNA + 8 val1_tRNA + 2 val2_tRNA + 11 val3_tRNA

3746. tl_elo_b3319_5_rib1
   1000 EF-G.GTP + 110 EF-Tu.GTP.ala1-tRNA + 5 EF-Tu.GTP.ala2-tRNA + 70 EF-Tu.GTP.arg1-tRNA + 20 EF-Tu.GTP.asn1-tRNA + 60 EF-Tu.GTP.asp1-tRNA + 40 EF-Tu.GTP.gln1-tRNA + 10 EF-Tu.GTP.gln2-tRNA + 60 EF-Tu.GTP.glu1-tRNA + 65 EF-Tu.GTP.gly1-tRNA + 15 EF-Tu.GTP.hisR-tRNA + 40 EF-Tu.GTP.ile1-tRNA + 85 EF-Tu.GTP.leu1-tRNA + 5 EF-Tu.GTP.leu2-tRNA + 5 EF-Tu.GTP.leuZ-tRNA + 90 EF-Tu.GTP.lys1-tRNA + 20 EF-Tu.GTP.met1-tRNA + 30 EF-Tu.GTP.phe1-tRNA + 25 EF-Tu.GTP.pro1-tRNA + 15 EF-Tu.GTP.ser1-tRNA + 20 EF-Tu.GTP.ser2-tRNA + 25 EF-Tu.GTP.serV-tRNA + 20 EF-Tu.GTP.thr1-tRNA + 40 EF-Tu.GTP.thr2-tRNA + 10 EF-Tu.GTP.trpT-tRNA + 10 EF-Tu.GTP.tyr1-tRNA + 40 EF-Tu.GTP.val1-tRNA + 10 EF-Tu.GTP.val2-tRNA + 55 EF-Tu.GTP.val3-tRNA + 5000 mg2 + rib_ini_b3319_5 -> rib_70_elo1_b3319_5_cplx

3747. tl_elo_b3319_5_rib2
   995 H2O + rib_70_elo1_b3319_5_cplx -> 995 EF-G.GDP + 995 EF-Tu.GDP + 105 ala1_tRNA + 5 ala2_tRNA + 70 arg1_tRNA + 20 asn1_tRNA + 60 asp1_tRNA + 5 fmet_tRNA + 40 gln1_tRNA + 10 gln2_tRNA + 60 glu1_tRNA + 65 gly1_tRNA + 1990 H+ + 15 hisR_tRNA + 40 ile1_tRNA + 85 leu1_tRNA + 5 leu2_tRNA + 5 leuZ_tRNA + 90 lys1_tRNA + 20 met1_tRNA + 5000 mg2 + 30 phe1_tRNA + 1990 Phosphate + 25 pro1_tRNA + rib_70_elo2_b3319_5_cplx + 15 ser1_tRNA + 20 ser2_tRNA + 25 serV_tRNA + 20 thr1_tRNA + 40 thr2_tRNA + 10 trpT_tRNA + 10 tyr1_tRNA + 40 val1_tRNA + 10 val2_tRNA + 55 val3_tRNA

3748. tl_elo_b3320_12_rib1
   2496 EF-G.GTP + 228 EF-Tu.GTP.ala1-tRNA + 144 EF-Tu.GTP.arg1-tRNA + 96 EF-Tu.GTP.asn1-tRNA + 108 EF-Tu.GTP.asp1-tRNA + 96 EF-Tu.GTP.gln1-tRNA + 144 EF-Tu.GTP.glu1-tRNA + 312 EF-Tu.GTP.gly1-tRNA + 36 EF-Tu.GTP.hisR-tRNA + 96 EF-Tu.GTP.ile1-tRNA + 96 EF-Tu.GTP.leu1-tRNA + 12 EF-Tu.GTP.leu2-tRNA + 12 EF-Tu.GTP.leuU-tRNA + 12 EF-Tu.GTP.leuZ-tRNA + 228 EF-Tu.GTP.lys1-tRNA + 36 EF-Tu.GTP.met1-tRNA + 96 EF-Tu.GTP.phe1-tRNA + 36 EF-Tu.GTP.pro1-tRNA + 12 EF-Tu.GTP.pro2-tRNA + 24 EF-Tu.GTP.proM-tRNA + 12 EF-Tu.GTP.ser1-tRNA + 48 EF-Tu.GTP.ser2-tRNA + 48 EF-Tu.GTP.serV-tRNA + 120 EF-Tu.GTP.thr1-tRNA + 60 EF-Tu.GTP.thr2-tRNA + 12 EF-Tu.GTP.thrU-tRNA + 24 EF-Tu.GTP.trpT-tRNA + 12 EF-Tu.GTP.tyr1-tRNA + 156 EF-Tu.GTP.val1-tRNA + 24 EF-Tu.GTP.val2-tRNA + 156 EF-Tu.GTP.val3-tRNA + 12480 mg2 + rib_ini_b3320_12 -> rib_70_elo1_b3320_12_cplx

3749. tl_elo_b3320_12_rib2
   2484 H2O + rib_70_elo1_b3320_12_cplx -> 2484 EF-G.GDP + 2484 EF-Tu.GDP + 216 ala1_tRNA + 144 arg1_tRNA + 96 asn1_tRNA + 108 asp1_tRNA + 12 fmet_tRNA + 96 gln1_tRNA + 144 glu1_tRNA + 312 gly1_tRNA + 4968 H+ + 36 hisR_tRNA + 96 ile1_tRNA + 96 leu1_tRNA + 12 leu2_tRNA + 12 leuU_tRNA + 12 leuZ_tRNA + 228 lys1_tRNA + 36 met1_tRNA + 12480 mg2 + 96 phe1_tRNA + 4968 Phosphate + 36 pro1_tRNA + 12 pro2_tRNA + 24 proM_tRNA + rib_70_elo2_b3320_12_cplx + 12 ser1_tRNA + 48 ser2_tRNA + 48 serV_tRNA + 120 thr1_tRNA + 60 thr2_tRNA + 12 thrU_tRNA + 24 trpT_tRNA + 12 tyr1_tRNA + 156 val1_tRNA + 24 val2_tRNA + 156 val3_tRNA

3750. tl_elo_b3320_1_rib1
   208 EF-G.GTP + 19 EF-Tu.GTP.ala1-tRNA + 12 EF-Tu.GTP.arg1-tRNA + 8 EF-Tu.GTP.asn1-tRNA + 9 EF-Tu.GTP.asp1-tRNA + 8 EF-Tu.GTP.gln1-tRNA + 12 EF-Tu.GTP.glu1-tRNA + 26 EF-Tu.GTP.gly1-tRNA + 3 EF-Tu.GTP.hisR-tRNA + 8 EF-Tu.GTP.ile1-tRNA + 8 EF-Tu.GTP.leu1-tRNA + EF-Tu.GTP.leu2-tRNA + EF-Tu.GTP.leuU-tRNA + EF-Tu.GTP.leuZ-tRNA + 19 EF-Tu.GTP.lys1-tRNA + 3 EF-Tu.GTP.met1-tRNA + 8 EF-Tu.GTP.phe1-tRNA + 3 EF-Tu.GTP.pro1-tRNA + EF-Tu.GTP.pro2-tRNA + 2 EF-Tu.GTP.proM-tRNA + EF-Tu.GTP.ser1-tRNA + 4 EF-Tu.GTP.ser2-tRNA + 4 EF-Tu.GTP.serV-tRNA + 10 EF-Tu.GTP.thr1-tRNA + 5 EF-Tu.GTP.thr2-tRNA + EF-Tu.GTP.thrU-tRNA + 2 EF-Tu.GTP.trpT-tRNA + EF-Tu.GTP.tyr1-tRNA + 13 EF-Tu.GTP.val1-tRNA + 2 EF-Tu.GTP.val2-tRNA + 13 EF-Tu.GTP.val3-tRNA + 1040 mg2 + rib_ini_b3320_1 -> rib_70_elo1_b3320_1_cplx

3751. tl_elo_b3320_1_rib2
   207 H2O + rib_70_elo1_b3320_1_cplx -> 207 EF-G.GDP + 207 EF-Tu.GDP + 18 ala1_tRNA + 12 arg1_tRNA + 8 asn1_tRNA + 9 asp1_tRNA + fmet_tRNA + 8 gln1_tRNA + 12 glu1_tRNA + 26 gly1_tRNA + 414 H+ + 3 hisR_tRNA + 8 ile1_tRNA + 8 leu1_tRNA + leu2_tRNA + leuU_tRNA + leuZ_tRNA + 19 lys1_tRNA + 3 met1_tRNA + 1040 mg2 + 8 phe1_tRNA + 414 Phosphate + 3 pro1_tRNA + pro2_tRNA + 2 proM_tRNA + rib_70_elo2_b3320_1_cplx + ser1_tRNA + 4 ser2_tRNA + 4 serV_tRNA + 10 thr1_tRNA + 5 thr2_tRNA + thrU_tRNA + 2 trpT_tRNA + tyr1_tRNA + 13 val1_tRNA + 2 val2_tRNA + 13 val3_tRNA

3752. tl_elo_b3320_6_rib1
   1248 EF-G.GTP + 114 EF-Tu.GTP.ala1-tRNA + 72 EF-Tu.GTP.arg1-tRNA + 48 EF-Tu.GTP.asn1-tRNA + 54 EF-Tu.GTP.asp1-tRNA + 48 EF-Tu.GTP.gln1-tRNA + 72 EF-Tu.GTP.glu1-tRNA + 156 EF-Tu.GTP.gly1-tRNA + 18 EF-Tu.GTP.hisR-tRNA + 48 EF-Tu.GTP.ile1-tRNA + 48 EF-Tu.GTP.leu1-tRNA + 6 EF-Tu.GTP.leu2-tRNA + 6 EF-Tu.GTP.leuU-tRNA + 6 EF-Tu.GTP.leuZ-tRNA + 114 EF-Tu.GTP.lys1-tRNA + 18 EF-Tu.GTP.met1-tRNA + 48 EF-Tu.GTP.phe1-tRNA + 18 EF-Tu.GTP.pro1-tRNA + 6 EF-Tu.GTP.pro2-tRNA + 12 EF-Tu.GTP.proM-tRNA + 6 EF-Tu.GTP.ser1-tRNA + 24 EF-Tu.GTP.ser2-tRNA + 24 EF-Tu.GTP.serV-tRNA + 60 EF-Tu.GTP.thr1-tRNA + 30 EF-Tu.GTP.thr2-tRNA + 6 EF-Tu.GTP.thrU-tRNA + 12 EF-Tu.GTP.trpT-tRNA + 6 EF-Tu.GTP.tyr1-tRNA + 78 EF-Tu.GTP.val1-tRNA + 12 EF-Tu.GTP.val2-tRNA + 78 EF-Tu.GTP.val3-tRNA + 6240 mg2 + rib_ini_b3320_6 -> rib_70_elo1_b3320_6_cplx

3753. tl_elo_b3320_6_rib2
   1242 H2O + rib_70_elo1_b3320_6_cplx -> 1242 EF-G.GDP + 1242 EF-Tu.GDP + 108 ala1_tRNA + 72 arg1_tRNA + 48 asn1_tRNA + 54 asp1_tRNA + 6 fmet_tRNA + 48 gln1_tRNA + 72 glu1_tRNA + 156 gly1_tRNA + 2484 H+ + 18 hisR_tRNA + 48 ile1_tRNA + 48 leu1_tRNA + 6 leu2_tRNA + 6 leuU_tRNA + 6 leuZ_tRNA + 114 lys1_tRNA + 18 met1_tRNA + 6240 mg2 + 48 phe1_tRNA + 2484 Phosphate + 18 pro1_tRNA + 6 pro2_tRNA + 12 proM_tRNA + rib_70_elo2_b3320_6_cplx + 6 ser1_tRNA + 24 ser2_tRNA + 24 serV_tRNA + 60 thr1_tRNA + 30 thr2_tRNA + 6 thrU_tRNA + 12 trpT_tRNA + 6 tyr1_tRNA + 78 val1_tRNA + 12 val2_tRNA + 78 val3_tRNA

3754. tl_elo_b3321_1_rib1
   102 EF-G.GTP + 7 EF-Tu.GTP.ala1-tRNA + 2 EF-Tu.GTP.ala2-tRNA + 11 EF-Tu.GTP.arg1-tRNA + EF-Tu.GTP.argU-tRNA + 2 EF-Tu.GTP.asn1-tRNA + 8 EF-Tu.GTP.asp1-tRNA + 4 EF-Tu.GTP.gln1-tRNA + 2 EF-Tu.GTP.gln2-tRNA + 6 EF-Tu.GTP.glu1-tRNA + 4 EF-Tu.GTP.gly1-tRNA + 3 EF-Tu.GTP.hisR-tRNA + 9 EF-Tu.GTP.ile1-tRNA + 9 EF-Tu.GTP.leu1-tRNA + EF-Tu.GTP.leu2-tRNA + 5 EF-Tu.GTP.lys1-tRNA + EF-Tu.GTP.met1-tRNA + 2 EF-Tu.GTP.phe1-tRNA + 4 EF-Tu.GTP.pro1-tRNA + EF-Tu.GTP.proM-tRNA + EF-Tu.GTP.ser1-tRNA + EF-Tu.GTP.serV-tRNA + 3 EF-Tu.GTP.thr1-tRNA + 4 EF-Tu.GTP.thr2-tRNA + EF-Tu.GTP.thrU-tRNA + EF-Tu.GTP.tyr1-tRNA + 2 EF-Tu.GTP.val1-tRNA + 3 EF-Tu.GTP.val2-tRNA + 4 EF-Tu.GTP.val3-tRNA + 510 mg2 + rib_ini_b3321_1 -> rib_70_elo1_b3321_1_cplx

3755. tl_elo_b3321_1_rib2
   101 H2O + rib_70_elo1_b3321_1_cplx -> 101 EF-G.GDP + 101 EF-Tu.GDP + 7 ala1_tRNA + 2 ala2_tRNA + 11 arg1_tRNA + argU_tRNA + 2 asn1_tRNA + 8 asp1_tRNA + fmet_tRNA + 4 gln1_tRNA + 2 gln2_tRNA + 6 glu1_tRNA + 3 gly1_tRNA + 202 H+ + 3 hisR_tRNA + 9 ile1_tRNA + 9 leu1_tRNA + leu2_tRNA + 5 lys1_tRNA + met1_tRNA + 510 mg2 + 2 phe1_tRNA + 202 Phosphate + 4 pro1_tRNA + proM_tRNA + rib_70_elo2_b3321_1_cplx + ser1_tRNA + serV_tRNA + 3 thr1_tRNA + 4 thr2_tRNA + thrU_tRNA + tyr1_tRNA + 2 val1_tRNA + 3 val2_tRNA + 4 val3_tRNA

3756. tl_elo_b3321_3_rib1
   306 EF-G.GTP + 21 EF-Tu.GTP.ala1-tRNA + 6 EF-Tu.GTP.ala2-tRNA + 33 EF-Tu.GTP.arg1-tRNA + 3 EF-Tu.GTP.argU-tRNA + 6 EF-Tu.GTP.asn1-tRNA + 24 EF-Tu.GTP.asp1-tRNA + 12 EF-Tu.GTP.gln1-tRNA + 6 EF-Tu.GTP.gln2-tRNA + 18 EF-Tu.GTP.glu1-tRNA + 12 EF-Tu.GTP.gly1-tRNA + 9 EF-Tu.GTP.hisR-tRNA + 27 EF-Tu.GTP.ile1-tRNA + 27 EF-Tu.GTP.leu1-tRNA + 3 EF-Tu.GTP.leu2-tRNA + 15 EF-Tu.GTP.lys1-tRNA + 3 EF-Tu.GTP.met1-tRNA + 6 EF-Tu.GTP.phe1-tRNA + 12 EF-Tu.GTP.pro1-tRNA + 3 EF-Tu.GTP.proM-tRNA + 3 EF-Tu.GTP.ser1-tRNA + 3 EF-Tu.GTP.serV-tRNA + 9 EF-Tu.GTP.thr1-tRNA + 12 EF-Tu.GTP.thr2-tRNA + 3 EF-Tu.GTP.thrU-tRNA + 3 EF-Tu.GTP.tyr1-tRNA + 6 EF-Tu.GTP.val1-tRNA + 9 EF-Tu.GTP.val2-tRNA + 12 EF-Tu.GTP.val3-tRNA + 1530 mg2 + rib_ini_b3321_3 -> rib_70_elo1_b3321_3_cplx

3757. tl_elo_b3321_3_rib2
   303 H2O + rib_70_elo1_b3321_3_cplx -> 303 EF-G.GDP + 303 EF-Tu.GDP + 21 ala1_tRNA + 6 ala2_tRNA + 33 arg1_tRNA + 3 argU_tRNA + 6 asn1_tRNA + 24 asp1_tRNA + 3 fmet_tRNA + 12 gln1_tRNA + 6 gln2_tRNA + 18 glu1_tRNA + 9 gly1_tRNA + 606 H+ + 9 hisR_tRNA + 27 ile1_tRNA + 27 leu1_tRNA + 3 leu2_tRNA + 15 lys1_tRNA + 3 met1_tRNA + 1530 mg2 + 6 phe1_tRNA + 606 Phosphate + 12 pro1_tRNA + 3 proM_tRNA + rib_70_elo2_b3321_3_cplx + 3 ser1_tRNA + 3 serV_tRNA + 9 thr1_tRNA + 12 thr2_tRNA + 3 thrU_tRNA + 3 tyr1_tRNA + 6 val1_tRNA + 9 val2_tRNA + 12 val3_tRNA

3758. tl_elo_b3321_6_rib1
   612 EF-G.GTP + 42 EF-Tu.GTP.ala1-tRNA + 12 EF-Tu.GTP.ala2-tRNA + 66 EF-Tu.GTP.arg1-tRNA + 6 EF-Tu.GTP.argU-tRNA + 12 EF-Tu.GTP.asn1-tRNA + 48 EF-Tu.GTP.asp1-tRNA + 24 EF-Tu.GTP.gln1-tRNA + 12 EF-Tu.GTP.gln2-tRNA + 36 EF-Tu.GTP.glu1-tRNA + 24 EF-Tu.GTP.gly1-tRNA + 18 EF-Tu.GTP.hisR-tRNA + 54 EF-Tu.GTP.ile1-tRNA + 54 EF-Tu.GTP.leu1-tRNA + 6 EF-Tu.GTP.leu2-tRNA + 30 EF-Tu.GTP.lys1-tRNA + 6 EF-Tu.GTP.met1-tRNA + 12 EF-Tu.GTP.phe1-tRNA + 24 EF-Tu.GTP.pro1-tRNA + 6 EF-Tu.GTP.proM-tRNA + 6 EF-Tu.GTP.ser1-tRNA + 6 EF-Tu.GTP.serV-tRNA + 18 EF-Tu.GTP.thr1-tRNA + 24 EF-Tu.GTP.thr2-tRNA + 6 EF-Tu.GTP.thrU-tRNA + 6 EF-Tu.GTP.tyr1-tRNA + 12 EF-Tu.GTP.val1-tRNA + 18 EF-Tu.GTP.val2-tRNA + 24 EF-Tu.GTP.val3-tRNA + 3060 mg2 + rib_ini_b3321_6 -> rib_70_elo1_b3321_6_cplx

3759. tl_elo_b3321_6_rib2
   606 H2O + rib_70_elo1_b3321_6_cplx -> 606 EF-G.GDP + 606 EF-Tu.GDP + 42 ala1_tRNA + 12 ala2_tRNA + 66 arg1_tRNA + 6 argU_tRNA + 12 asn1_tRNA + 48 asp1_tRNA + 6 fmet_tRNA + 24 gln1_tRNA + 12 gln2_tRNA + 36 glu1_tRNA + 18 gly1_tRNA + 1212 H+ + 18 hisR_tRNA + 54 ile1_tRNA + 54 leu1_tRNA + 6 leu2_tRNA + 30 lys1_tRNA + 6 met1_tRNA + 3060 mg2 + 12 phe1_tRNA + 1212 Phosphate + 24 pro1_tRNA + 6 proM_tRNA + rib_70_elo2_b3321_6_cplx + 6 ser1_tRNA + 6 serV_tRNA + 18 thr1_tRNA + 24 thr2_tRNA + 6 thrU_tRNA + 6 tyr1_tRNA + 12 val1_tRNA + 18 val2_tRNA + 24 val3_tRNA

3760. tl_elo_b3339_11_rib1
   4323 EF-G.GTP + 286 EF-Tu.GTP.ala1-tRNA + 11 EF-Tu.GTP.ala2-tRNA + 253 EF-Tu.GTP.arg1-tRNA + 77 EF-Tu.GTP.asn1-tRNA + 264 EF-Tu.GTP.asp1-tRNA + 33 EF-Tu.GTP.cysT-tRNA + 88 EF-Tu.GTP.gln1-tRNA + 407 EF-Tu.GTP.glu1-tRNA + 440 EF-Tu.GTP.gly1-tRNA + 11 EF-Tu.GTP.glyU-tRNA + 121 EF-Tu.GTP.hisR-tRNA + 319 EF-Tu.GTP.ile1-tRNA + 297 EF-Tu.GTP.leu1-tRNA + 11 EF-Tu.GTP.leuU-tRNA + 253 EF-Tu.GTP.lys1-tRNA + 110 EF-Tu.GTP.met1-tRNA + 154 EF-Tu.GTP.phe1-tRNA + 209 EF-Tu.GTP.pro1-tRNA + 11 EF-Tu.GTP.proM-tRNA + 33 EF-Tu.GTP.ser1-tRNA + 77 EF-Tu.GTP.ser2-tRNA + 176 EF-Tu.GTP.thr1-tRNA + 143 EF-Tu.GTP.thr2-tRNA + 11 EF-Tu.GTP.thrU-tRNA + 11 EF-Tu.GTP.trpT-tRNA + 110 EF-Tu.GTP.tyr1-tRNA + 143 EF-Tu.GTP.val1-tRNA + 264 EF-Tu.GTP.val3-tRNA + 21615 mg2 + rib_ini_b3339_11 -> rib_70_elo1_b3339_11_cplx

3761. tl_elo_b3339_11_rib2
   4312 H2O + rib_70_elo1_b3339_11_cplx -> 4312 EF-G.GDP + 4312 EF-Tu.GDP + 286 ala1_tRNA + 11 ala2_tRNA + 253 arg1_tRNA + 77 asn1_tRNA + 264 asp1_tRNA + 33 cysT_tRNA + 11 fmet_tRNA + 88 gln1_tRNA + 407 glu1_tRNA + 429 gly1_tRNA + 11 glyU_tRNA + 8624 H+ + 121 hisR_tRNA + 319 ile1_tRNA + 297 leu1_tRNA + 11 leuU_tRNA + 253 lys1_tRNA + 110 met1_tRNA + 21615 mg2 + 154 phe1_tRNA + 8624 Phosphate + 209 pro1_tRNA + 11 proM_tRNA + rib_70_elo2_b3339_11_cplx + 33 ser1_tRNA + 77 ser2_tRNA + 176 thr1_tRNA + 143 thr2_tRNA + 11 thrU_tRNA + 11 trpT_tRNA + 110 tyr1_tRNA + 143 val1_tRNA + 264 val3_tRNA

3762. tl_elo_b3339_1_rib1
   393 EF-G.GTP + 26 EF-Tu.GTP.ala1-tRNA + EF-Tu.GTP.ala2-tRNA + 23 EF-Tu.GTP.arg1-tRNA + 7 EF-Tu.GTP.asn1-tRNA + 24 EF-Tu.GTP.asp1-tRNA + 3 EF-Tu.GTP.cysT-tRNA + 8 EF-Tu.GTP.gln1-tRNA + 37 EF-Tu.GTP.glu1-tRNA + 40 EF-Tu.GTP.gly1-tRNA + EF-Tu.GTP.glyU-tRNA + 11 EF-Tu.GTP.hisR-tRNA + 29 EF-Tu.GTP.ile1-tRNA + 27 EF-Tu.GTP.leu1-tRNA + EF-Tu.GTP.leuU-tRNA + 23 EF-Tu.GTP.lys1-tRNA + 10 EF-Tu.GTP.met1-tRNA + 14 EF-Tu.GTP.phe1-tRNA + 19 EF-Tu.GTP.pro1-tRNA + EF-Tu.GTP.proM-tRNA + 3 EF-Tu.GTP.ser1-tRNA + 7 EF-Tu.GTP.ser2-tRNA + 16 EF-Tu.GTP.thr1-tRNA + 13 EF-Tu.GTP.thr2-tRNA + EF-Tu.GTP.thrU-tRNA + EF-Tu.GTP.trpT-tRNA + 10 EF-Tu.GTP.tyr1-tRNA + 13 EF-Tu.GTP.val1-tRNA + 24 EF-Tu.GTP.val3-tRNA + 1965 mg2 + rib_ini_b3339_1 -> rib_70_elo1_b3339_1_cplx

3763. tl_elo_b3339_1_rib2
   392 H2O + rib_70_elo1_b3339_1_cplx -> 392 EF-G.GDP + 392 EF-Tu.GDP + 26 ala1_tRNA + ala2_tRNA + 23 arg1_tRNA + 7 asn1_tRNA + 24 asp1_tRNA + 3 cysT_tRNA + fmet_tRNA + 8 gln1_tRNA + 37 glu1_tRNA + 39 gly1_tRNA + glyU_tRNA + 784 H+ + 11 hisR_tRNA + 29 ile1_tRNA + 27 leu1_tRNA + leuU_tRNA + 23 lys1_tRNA + 10 met1_tRNA + 1965 mg2 + 14 phe1_tRNA + 784 Phosphate + 19 pro1_tRNA + proM_tRNA + rib_70_elo2_b3339_1_cplx + 3 ser1_tRNA + 7 ser2_tRNA + 16 thr1_tRNA + 13 thr2_tRNA + thrU_tRNA + trpT_tRNA + 10 tyr1_tRNA + 13 val1_tRNA + 24 val3_tRNA

3764. tl_elo_b3339_23_rib1
   9039 EF-G.GTP + 598 EF-Tu.GTP.ala1-tRNA + 23 EF-Tu.GTP.ala2-tRNA + 529 EF-Tu.GTP.arg1-tRNA + 161 EF-Tu.GTP.asn1-tRNA + 552 EF-Tu.GTP.asp1-tRNA + 69 EF-Tu.GTP.cysT-tRNA + 184 EF-Tu.GTP.gln1-tRNA + 851 EF-Tu.GTP.glu1-tRNA + 920 EF-Tu.GTP.gly1-tRNA + 23 EF-Tu.GTP.glyU-tRNA + 253 EF-Tu.GTP.hisR-tRNA + 667 EF-Tu.GTP.ile1-tRNA + 621 EF-Tu.GTP.leu1-tRNA + 23 EF-Tu.GTP.leuU-tRNA + 529 EF-Tu.GTP.lys1-tRNA + 230 EF-Tu.GTP.met1-tRNA + 322 EF-Tu.GTP.phe1-tRNA + 437 EF-Tu.GTP.pro1-tRNA + 23 EF-Tu.GTP.proM-tRNA + 69 EF-Tu.GTP.ser1-tRNA + 161 EF-Tu.GTP.ser2-tRNA + 368 EF-Tu.GTP.thr1-tRNA + 299 EF-Tu.GTP.thr2-tRNA + 23 EF-Tu.GTP.thrU-tRNA + 23 EF-Tu.GTP.trpT-tRNA + 230 EF-Tu.GTP.tyr1-tRNA + 299 EF-Tu.GTP.val1-tRNA + 552 EF-Tu.GTP.val3-tRNA + 45195 mg2 + rib_ini_b3339_23 -> rib_70_elo1_b3339_23_cplx

3765. tl_elo_b3339_23_rib2
   9016 H2O + rib_70_elo1_b3339_23_cplx -> 9016 EF-G.GDP + 9016 EF-Tu.GDP + 598 ala1_tRNA + 23 ala2_tRNA + 529 arg1_tRNA + 161 asn1_tRNA + 552 asp1_tRNA + 69 cysT_tRNA + 23 fmet_tRNA + 184 gln1_tRNA + 851 glu1_tRNA + 897 gly1_tRNA + 23 glyU_tRNA + 18032 H+ + 253 hisR_tRNA + 667 ile1_tRNA + 621 leu1_tRNA + 23 leuU_tRNA + 529 lys1_tRNA + 230 met1_tRNA + 45195 mg2 + 322 phe1_tRNA + 18032 Phosphate + 437 pro1_tRNA + 23 proM_tRNA + rib_70_elo2_b3339_23_cplx + 69 ser1_tRNA + 161 ser2_tRNA + 368 thr1_tRNA + 299 thr2_tRNA + 23 thrU_tRNA + 23 trpT_tRNA + 230 tyr1_tRNA + 299 val1_tRNA + 552 val3_tRNA

3766. tl_elo_b3340_1_rib1
   703 EF-G.GTP + 62 EF-Tu.GTP.ala1-tRNA + 5 EF-Tu.GTP.ala2-tRNA + 36 EF-Tu.GTP.arg1-tRNA + 27 EF-Tu.GTP.asn1-tRNA + 42 EF-Tu.GTP.asp1-tRNA + 3 EF-Tu.GTP.cysT-tRNA + 24 EF-Tu.GTP.gln1-tRNA + 62 EF-Tu.GTP.glu1-tRNA + 57 EF-Tu.GTP.gly1-tRNA + EF-Tu.GTP.glyT-tRNA + EF-Tu.GTP.glyU-tRNA + 15 EF-Tu.GTP.hisR-tRNA + 50 EF-Tu.GTP.ile1-tRNA + 38 EF-Tu.GTP.leu1-tRNA + EF-Tu.GTP.leu2-tRNA + 4 EF-Tu.GTP.leuU-tRNA + 44 EF-Tu.GTP.lys1-tRNA + 22 EF-Tu.GTP.met1-tRNA + 24 EF-Tu.GTP.phe1-tRNA + 27 EF-Tu.GTP.pro1-tRNA + 3 EF-Tu.GTP.pro2-tRNA + EF-Tu.GTP.proL-tRNA + 2 EF-Tu.GTP.proM-tRNA + 8 EF-Tu.GTP.ser1-tRNA + 15 EF-Tu.GTP.ser2-tRNA + 2 EF-Tu.GTP.serT-tRNA + 4 EF-Tu.GTP.serV-tRNA + 21 EF-Tu.GTP.thr1-tRNA + 14 EF-Tu.GTP.thr2-tRNA + 3 EF-Tu.GTP.thrU-tRNA + 6 EF-Tu.GTP.trpT-tRNA + 19 EF-Tu.GTP.tyr1-tRNA + 22 EF-Tu.GTP.val1-tRNA + 38 EF-Tu.GTP.val3-tRNA + 3515 mg2 + rib_ini_b3340_1 -> rib_70_elo1_b3340_1_cplx

3767. tl_elo_b3340_1_rib2
   702 H2O + rib_70_elo1_b3340_1_cplx -> 702 EF-G.GDP + 702 EF-Tu.GDP + 62 ala1_tRNA + 5 ala2_tRNA + 36 arg1_tRNA + 27 asn1_tRNA + 42 asp1_tRNA + 3 cysT_tRNA + fmet_tRNA + 24 gln1_tRNA + 62 glu1_tRNA + 57 gly1_tRNA + glyT_tRNA + glyU_tRNA + 1404 H+ + 15 hisR_tRNA + 50 ile1_tRNA + 38 leu1_tRNA + leu2_tRNA + 4 leuU_tRNA + 43 lys1_tRNA + 22 met1_tRNA + 3515 mg2 + 24 phe1_tRNA + 1404 Phosphate + 27 pro1_tRNA + 3 pro2_tRNA + proL_tRNA + 2 proM_tRNA + rib_70_elo2_b3340_1_cplx + 8 ser1_tRNA + 15 ser2_tRNA + 2 serT_tRNA + 4 serV_tRNA + 21 thr1_tRNA + 14 thr2_tRNA + 3 thrU_tRNA + 6 trpT_tRNA + 19 tyr1_tRNA + 22 val1_tRNA + 38 val3_tRNA

3768. tl_elo_b3340_20_rib1
   14060 EF-G.GTP + 1240 EF-Tu.GTP.ala1-tRNA + 100 EF-Tu.GTP.ala2-tRNA + 720 EF-Tu.GTP.arg1-tRNA + 540 EF-Tu.GTP.asn1-tRNA + 840 EF-Tu.GTP.asp1-tRNA + 60 EF-Tu.GTP.cysT-tRNA + 480 EF-Tu.GTP.gln1-tRNA + 1240 EF-Tu.GTP.glu1-tRNA + 1140 EF-Tu.GTP.gly1-tRNA + 20 EF-Tu.GTP.glyT-tRNA + 20 EF-Tu.GTP.glyU-tRNA + 300 EF-Tu.GTP.hisR-tRNA + 1000 EF-Tu.GTP.ile1-tRNA + 760 EF-Tu.GTP.leu1-tRNA + 20 EF-Tu.GTP.leu2-tRNA + 80 EF-Tu.GTP.leuU-tRNA + 880 EF-Tu.GTP.lys1-tRNA + 440 EF-Tu.GTP.met1-tRNA + 480 EF-Tu.GTP.phe1-tRNA + 540 EF-Tu.GTP.pro1-tRNA + 60 EF-Tu.GTP.pro2-tRNA + 20 EF-Tu.GTP.proL-tRNA + 40 EF-Tu.GTP.proM-tRNA + 160 EF-Tu.GTP.ser1-tRNA + 300 EF-Tu.GTP.ser2-tRNA + 40 EF-Tu.GTP.serT-tRNA + 80 EF-Tu.GTP.serV-tRNA + 420 EF-Tu.GTP.thr1-tRNA + 280 EF-Tu.GTP.thr2-tRNA + 60 EF-Tu.GTP.thrU-tRNA + 120 EF-Tu.GTP.trpT-tRNA + 380 EF-Tu.GTP.tyr1-tRNA + 440 EF-Tu.GTP.val1-tRNA + 760 EF-Tu.GTP.val3-tRNA + 70300 mg2 + rib_ini_b3340_20 -> rib_70_elo1_b3340_20_cplx

3769. tl_elo_b3340_20_rib2
   14040 H2O + rib_70_elo1_b3340_20_cplx -> 14040 EF-G.GDP + 14040 EF-Tu.GDP + 1240 ala1_tRNA + 100 ala2_tRNA + 720 arg1_tRNA + 540 asn1_tRNA + 840 asp1_tRNA + 60 cysT_tRNA + 20 fmet_tRNA + 480 gln1_tRNA + 1240 glu1_tRNA + 1140 gly1_tRNA + 20 glyT_tRNA + 20 glyU_tRNA + 28080 H+ + 300 hisR_tRNA + 1000 ile1_tRNA + 760 leu1_tRNA + 20 leu2_tRNA + 80 leuU_tRNA + 860 lys1_tRNA + 440 met1_tRNA + 70300 mg2 + 480 phe1_tRNA + 28080 Phosphate + 540 pro1_tRNA + 60 pro2_tRNA + 20 proL_tRNA + 40 proM_tRNA + rib_70_elo2_b3340_20_cplx + 160 ser1_tRNA + 300 ser2_tRNA + 40 serT_tRNA + 80 serV_tRNA + 420 thr1_tRNA + 280 thr2_tRNA + 60 thrU_tRNA + 120 trpT_tRNA + 380 tyr1_tRNA + 440 val1_tRNA + 760 val3_tRNA

3770. tl_elo_b3340_41_rib1
   28823 EF-G.GTP + 2542 EF-Tu.GTP.ala1-tRNA + 205 EF-Tu.GTP.ala2-tRNA + 1476 EF-Tu.GTP.arg1-tRNA + 1107 EF-Tu.GTP.asn1-tRNA + 1722 EF-Tu.GTP.asp1-tRNA + 123 EF-Tu.GTP.cysT-tRNA + 984 EF-Tu.GTP.gln1-tRNA + 2542 EF-Tu.GTP.glu1-tRNA + 2337 EF-Tu.GTP.gly1-tRNA + 41 EF-Tu.GTP.glyT-tRNA + 41 EF-Tu.GTP.glyU-tRNA + 615 EF-Tu.GTP.hisR-tRNA + 2050 EF-Tu.GTP.ile1-tRNA + 1558 EF-Tu.GTP.leu1-tRNA + 41 EF-Tu.GTP.leu2-tRNA + 164 EF-Tu.GTP.leuU-tRNA + 1804 EF-Tu.GTP.lys1-tRNA + 902 EF-Tu.GTP.met1-tRNA + 984 EF-Tu.GTP.phe1-tRNA + 1107 EF-Tu.GTP.pro1-tRNA + 123 EF-Tu.GTP.pro2-tRNA + 41 EF-Tu.GTP.proL-tRNA + 82 EF-Tu.GTP.proM-tRNA + 328 EF-Tu.GTP.ser1-tRNA + 615 EF-Tu.GTP.ser2-tRNA + 82 EF-Tu.GTP.serT-tRNA + 164 EF-Tu.GTP.serV-tRNA + 861 EF-Tu.GTP.thr1-tRNA + 574 EF-Tu.GTP.thr2-tRNA + 123 EF-Tu.GTP.thrU-tRNA + 246 EF-Tu.GTP.trpT-tRNA + 779 EF-Tu.GTP.tyr1-tRNA + 902 EF-Tu.GTP.val1-tRNA + 1558 EF-Tu.GTP.val3-tRNA + 144115 mg2 + rib_ini_b3340_41 -> rib_70_elo1_b3340_41_cplx

3771. tl_elo_b3340_41_rib2
   28782 H2O + rib_70_elo1_b3340_41_cplx -> 28782 EF-G.GDP + 28782 EF-Tu.GDP + 2542 ala1_tRNA + 205 ala2_tRNA + 1476 arg1_tRNA + 1107 asn1_tRNA + 1722 asp1_tRNA + 123 cysT_tRNA + 41 fmet_tRNA + 984 gln1_tRNA + 2542 glu1_tRNA + 2337 gly1_tRNA + 41 glyT_tRNA + 41 glyU_tRNA + 57564 H+ + 615 hisR_tRNA + 2050 ile1_tRNA + 1558 leu1_tRNA + 41 leu2_tRNA + 164 leuU_tRNA + 1763 lys1_tRNA + 902 met1_tRNA + 144115 mg2 + 984 phe1_tRNA + 57564 Phosphate + 1107 pro1_tRNA + 123 pro2_tRNA + 41 proL_tRNA + 82 proM_tRNA + rib_70_elo2_b3340_41_cplx + 328 ser1_tRNA + 615 ser2_tRNA + 82 serT_tRNA + 164 serV_tRNA + 861 thr1_tRNA + 574 thr2_tRNA + 123 thrU_tRNA + 246 trpT_tRNA + 779 tyr1_tRNA + 902 val1_tRNA + 1558 val3_tRNA

3772. tl_elo_b3341_10_rib1
   1780 EF-G.GTP + 200 EF-Tu.GTP.ala1-tRNA + 20 EF-Tu.GTP.ala2-tRNA + 180 EF-Tu.GTP.arg1-tRNA + 10 EF-Tu.GTP.argX-tRNA + 70 EF-Tu.GTP.asn1-tRNA + 50 EF-Tu.GTP.asp1-tRNA + 50 EF-Tu.GTP.gln1-tRNA + 140 EF-Tu.GTP.glu1-tRNA + 90 EF-Tu.GTP.gly1-tRNA + 10 EF-Tu.GTP.glyT-tRNA + 30 EF-Tu.GTP.hisR-tRNA + 50 EF-Tu.GTP.ile1-tRNA + 100 EF-Tu.GTP.leu1-tRNA + 10 EF-Tu.GTP.leu2-tRNA + 30 EF-Tu.GTP.leuU-tRNA + 20 EF-Tu.GTP.leuZ-tRNA + 140 EF-Tu.GTP.lys1-tRNA + 40 EF-Tu.GTP.met1-tRNA + 50 EF-Tu.GTP.phe1-tRNA + 40 EF-Tu.GTP.pro1-tRNA + 10 EF-Tu.GTP.proL-tRNA + 20 EF-Tu.GTP.proM-tRNA + 30 EF-Tu.GTP.ser1-tRNA + 70 EF-Tu.GTP.ser2-tRNA + 10 EF-Tu.GTP.serT-tRNA + 40 EF-Tu.GTP.serV-tRNA + 10 EF-Tu.GTP.thr1-tRNA + 40 EF-Tu.GTP.thr2-tRNA + 20 EF-Tu.GTP.trpT-tRNA + 40 EF-Tu.GTP.tyr1-tRNA + 70 EF-Tu.GTP.val1-tRNA + 20 EF-Tu.GTP.val2-tRNA + 70 EF-Tu.GTP.val3-tRNA + 8900 mg2 + rib_ini_b3341_10 -> rib_70_elo1_b3341_10_cplx

3773. tl_elo_b3341_10_rib2
   1770 H2O + rib_70_elo1_b3341_10_cplx -> 1770 EF-G.GDP + 1770 EF-Tu.GDP + 200 ala1_tRNA + 20 ala2_tRNA + 180 arg1_tRNA + 10 argX_tRNA + 60 asn1_tRNA + 50 asp1_tRNA + 10 fmet_tRNA + 50 gln1_tRNA + 140 glu1_tRNA + 90 gly1_tRNA + 10 glyT_tRNA + 3540 H+ + 30 hisR_tRNA + 50 ile1_tRNA + 100 leu1_tRNA + 10 leu2_tRNA + 30 leuU_tRNA + 20 leuZ_tRNA + 140 lys1_tRNA + 40 met1_tRNA + 8900 mg2 + 50 phe1_tRNA + 3540 Phosphate + 40 pro1_tRNA + 10 proL_tRNA + 20 proM_tRNA + rib_70_elo2_b3341_10_cplx + 30 ser1_tRNA + 70 ser2_tRNA + 10 serT_tRNA + 40 serV_tRNA + 10 thr1_tRNA + 40 thr2_tRNA + 20 trpT_tRNA + 40 tyr1_tRNA + 70 val1_tRNA + 20 val2_tRNA + 70 val3_tRNA

3774. tl_elo_b3341_1_rib1
   178 EF-G.GTP + 20 EF-Tu.GTP.ala1-tRNA + 2 EF-Tu.GTP.ala2-tRNA + 18 EF-Tu.GTP.arg1-tRNA + EF-Tu.GTP.argX-tRNA + 7 EF-Tu.GTP.asn1-tRNA + 5 EF-Tu.GTP.asp1-tRNA + 5 EF-Tu.GTP.gln1-tRNA + 14 EF-Tu.GTP.glu1-tRNA + 9 EF-Tu.GTP.gly1-tRNA + EF-Tu.GTP.glyT-tRNA + 3 EF-Tu.GTP.hisR-tRNA + 5 EF-Tu.GTP.ile1-tRNA + 10 EF-Tu.GTP.leu1-tRNA + EF-Tu.GTP.leu2-tRNA + 3 EF-Tu.GTP.leuU-tRNA + 2 EF-Tu.GTP.leuZ-tRNA + 14 EF-Tu.GTP.lys1-tRNA + 4 EF-Tu.GTP.met1-tRNA + 5 EF-Tu.GTP.phe1-tRNA + 4 EF-Tu.GTP.pro1-tRNA + EF-Tu.GTP.proL-tRNA + 2 EF-Tu.GTP.proM-tRNA + 3 EF-Tu.GTP.ser1-tRNA + 7 EF-Tu.GTP.ser2-tRNA + EF-Tu.GTP.serT-tRNA + 4 EF-Tu.GTP.serV-tRNA + EF-Tu.GTP.thr1-tRNA + 4 EF-Tu.GTP.thr2-tRNA + 2 EF-Tu.GTP.trpT-tRNA + 4 EF-Tu.GTP.tyr1-tRNA + 7 EF-Tu.GTP.val1-tRNA + 2 EF-Tu.GTP.val2-tRNA + 7 EF-Tu.GTP.val3-tRNA + 890 mg2 + rib_ini_b3341_1 -> rib_70_elo1_b3341_1_cplx

3775. tl_elo_b3341_1_rib2
   177 H2O + rib_70_elo1_b3341_1_cplx -> 177 EF-G.GDP + 177 EF-Tu.GDP + 20 ala1_tRNA + 2 ala2_tRNA + 18 arg1_tRNA + argX_tRNA + 6 asn1_tRNA + 5 asp1_tRNA + fmet_tRNA + 5 gln1_tRNA + 14 glu1_tRNA + 9 gly1_tRNA + glyT_tRNA + 354 H+ + 3 hisR_tRNA + 5 ile1_tRNA + 10 leu1_tRNA + leu2_tRNA + 3 leuU_tRNA + 2 leuZ_tRNA + 14 lys1_tRNA + 4 met1_tRNA + 890 mg2 + 5 phe1_tRNA + 354 Phosphate + 4 pro1_tRNA + proL_tRNA + 2 proM_tRNA + rib_70_elo2_b3341_1_cplx + 3 ser1_tRNA + 7 ser2_tRNA + serT_tRNA + 4 serV_tRNA + thr1_tRNA + 4 thr2_tRNA + 2 trpT_tRNA + 4 tyr1_tRNA + 7 val1_tRNA + 2 val2_tRNA + 7 val3_tRNA

3776. tl_elo_b3341_5_rib1
   890 EF-G.GTP + 100 EF-Tu.GTP.ala1-tRNA + 10 EF-Tu.GTP.ala2-tRNA + 90 EF-Tu.GTP.arg1-tRNA + 5 EF-Tu.GTP.argX-tRNA + 35 EF-Tu.GTP.asn1-tRNA + 25 EF-Tu.GTP.asp1-tRNA + 25 EF-Tu.GTP.gln1-tRNA + 70 EF-Tu.GTP.glu1-tRNA + 45 EF-Tu.GTP.gly1-tRNA + 5 EF-Tu.GTP.glyT-tRNA + 15 EF-Tu.GTP.hisR-tRNA + 25 EF-Tu.GTP.ile1-tRNA + 50 EF-Tu.GTP.leu1-tRNA + 5 EF-Tu.GTP.leu2-tRNA + 15 EF-Tu.GTP.leuU-tRNA + 10 EF-Tu.GTP.leuZ-tRNA + 70 EF-Tu.GTP.lys1-tRNA + 20 EF-Tu.GTP.met1-tRNA + 25 EF-Tu.GTP.phe1-tRNA + 20 EF-Tu.GTP.pro1-tRNA + 5 EF-Tu.GTP.proL-tRNA + 10 EF-Tu.GTP.proM-tRNA + 15 EF-Tu.GTP.ser1-tRNA + 35 EF-Tu.GTP.ser2-tRNA + 5 EF-Tu.GTP.serT-tRNA + 20 EF-Tu.GTP.serV-tRNA + 5 EF-Tu.GTP.thr1-tRNA + 20 EF-Tu.GTP.thr2-tRNA + 10 EF-Tu.GTP.trpT-tRNA + 20 EF-Tu.GTP.tyr1-tRNA + 35 EF-Tu.GTP.val1-tRNA + 10 EF-Tu.GTP.val2-tRNA + 35 EF-Tu.GTP.val3-tRNA + 4450 mg2 + rib_ini_b3341_5 -> rib_70_elo1_b3341_5_cplx

3777. tl_elo_b3341_5_rib2
   885 H2O + rib_70_elo1_b3341_5_cplx -> 885 EF-G.GDP + 885 EF-Tu.GDP + 100 ala1_tRNA + 10 ala2_tRNA + 90 arg1_tRNA + 5 argX_tRNA + 30 asn1_tRNA + 25 asp1_tRNA + 5 fmet_tRNA + 25 gln1_tRNA + 70 glu1_tRNA + 45 gly1_tRNA + 5 glyT_tRNA + 1770 H+ + 15 hisR_tRNA + 25 ile1_tRNA + 50 leu1_tRNA + 5 leu2_tRNA + 15 leuU_tRNA + 10 leuZ_tRNA + 70 lys1_tRNA + 20 met1_tRNA + 4450 mg2 + 25 phe1_tRNA + 1770 Phosphate + 20 pro1_tRNA + 5 proL_tRNA + 10 proM_tRNA + rib_70_elo2_b3341_5_cplx + 15 ser1_tRNA + 35 ser2_tRNA + 5 serT_tRNA + 20 serV_tRNA + 5 thr1_tRNA + 20 thr2_tRNA + 10 trpT_tRNA + 20 tyr1_tRNA + 35 val1_tRNA + 10 val2_tRNA + 35 val3_tRNA

3778. tl_elo_b3342_1_rib1
   123 EF-G.GTP + 9 EF-Tu.GTP.ala1-tRNA + 15 EF-Tu.GTP.arg1-tRNA + 5 EF-Tu.GTP.asn1-tRNA + 3 EF-Tu.GTP.asp1-tRNA + 4 EF-Tu.GTP.cysT-tRNA + 3 EF-Tu.GTP.gln1-tRNA + EF-Tu.GTP.gln2-tRNA + 4 EF-Tu.GTP.glu1-tRNA + 11 EF-Tu.GTP.gly1-tRNA + 3 EF-Tu.GTP.hisR-tRNA + 3 EF-Tu.GTP.ile1-tRNA + 6 EF-Tu.GTP.leu1-tRNA + 2 EF-Tu.GTP.leuU-tRNA + 13 EF-Tu.GTP.lys1-tRNA + EF-Tu.GTP.phe1-tRNA + 3 EF-Tu.GTP.pro1-tRNA + 3 EF-Tu.GTP.pro2-tRNA + EF-Tu.GTP.proM-tRNA + 5 EF-Tu.GTP.ser1-tRNA + EF-Tu.GTP.serV-tRNA + 2 EF-Tu.GTP.thr1-tRNA + 5 EF-Tu.GTP.thr2-tRNA + EF-Tu.GTP.thrU-tRNA + 4 EF-Tu.GTP.tyr1-tRNA + 9 EF-Tu.GTP.val1-tRNA + 6 EF-Tu.GTP.val3-tRNA + 615 mg2 + rib_ini_b3342_1 -> rib_70_elo1_b3342_1_cplx

3779. tl_elo_b3342_1_rib2
   122 H2O + rib_70_elo1_b3342_1_cplx -> 122 EF-G.GDP + 122 EF-Tu.GDP + 8 ala1_tRNA + 15 arg1_tRNA + 5 asn1_tRNA + 3 asp1_tRNA + 4 cysT_tRNA + fmet_tRNA + 3 gln1_tRNA + gln2_tRNA + 4 glu1_tRNA + 11 gly1_tRNA + 244 H+ + 3 hisR_tRNA + 3 ile1_tRNA + 6 leu1_tRNA + 2 leuU_tRNA + 13 lys1_tRNA + 615 mg2 + phe1_tRNA + 244 Phosphate + 3 pro1_tRNA + 3 pro2_tRNA + proM_tRNA + rib_70_elo2_b3342_1_cplx + 5 ser1_tRNA + serV_tRNA + 2 thr1_tRNA + 5 thr2_tRNA + thrU_tRNA + 4 tyr1_tRNA + 9 val1_tRNA + 6 val3_tRNA

3780. tl_elo_b3342_3_rib1
   369 EF-G.GTP + 27 EF-Tu.GTP.ala1-tRNA + 45 EF-Tu.GTP.arg1-tRNA + 15 EF-Tu.GTP.asn1-tRNA + 9 EF-Tu.GTP.asp1-tRNA + 12 EF-Tu.GTP.cysT-tRNA + 9 EF-Tu.GTP.gln1-tRNA + 3 EF-Tu.GTP.gln2-tRNA + 12 EF-Tu.GTP.glu1-tRNA + 33 EF-Tu.GTP.gly1-tRNA + 9 EF-Tu.GTP.hisR-tRNA + 9 EF-Tu.GTP.ile1-tRNA + 18 EF-Tu.GTP.leu1-tRNA + 6 EF-Tu.GTP.leuU-tRNA + 39 EF-Tu.GTP.lys1-tRNA + 3 EF-Tu.GTP.phe1-tRNA + 9 EF-Tu.GTP.pro1-tRNA + 9 EF-Tu.GTP.pro2-tRNA + 3 EF-Tu.GTP.proM-tRNA + 15 EF-Tu.GTP.ser1-tRNA + 3 EF-Tu.GTP.serV-tRNA + 6 EF-Tu.GTP.thr1-tRNA + 15 EF-Tu.GTP.thr2-tRNA + 3 EF-Tu.GTP.thrU-tRNA + 12 EF-Tu.GTP.tyr1-tRNA + 27 EF-Tu.GTP.val1-tRNA + 18 EF-Tu.GTP.val3-tRNA + 1845 mg2 + rib_ini_b3342_3 -> rib_70_elo1_b3342_3_cplx

3781. tl_elo_b3342_3_rib2
   366 H2O + rib_70_elo1_b3342_3_cplx -> 366 EF-G.GDP + 366 EF-Tu.GDP + 24 ala1_tRNA + 45 arg1_tRNA + 15 asn1_tRNA + 9 asp1_tRNA + 12 cysT_tRNA + 3 fmet_tRNA + 9 gln1_tRNA + 3 gln2_tRNA + 12 glu1_tRNA + 33 gly1_tRNA + 732 H+ + 9 hisR_tRNA + 9 ile1_tRNA + 18 leu1_tRNA + 6 leuU_tRNA + 39 lys1_tRNA + 1845 mg2 + 3 phe1_tRNA + 732 Phosphate + 9 pro1_tRNA + 9 pro2_tRNA + 3 proM_tRNA + rib_70_elo2_b3342_3_cplx + 15 ser1_tRNA + 3 serV_tRNA + 6 thr1_tRNA + 15 thr2_tRNA + 3 thrU_tRNA + 12 tyr1_tRNA + 27 val1_tRNA + 18 val3_tRNA

3782. tl_elo_b3342_7_rib1
   861 EF-G.GTP + 63 EF-Tu.GTP.ala1-tRNA + 105 EF-Tu.GTP.arg1-tRNA + 35 EF-Tu.GTP.asn1-tRNA + 21 EF-Tu.GTP.asp1-tRNA + 28 EF-Tu.GTP.cysT-tRNA + 21 EF-Tu.GTP.gln1-tRNA + 7 EF-Tu.GTP.gln2-tRNA + 28 EF-Tu.GTP.glu1-tRNA + 77 EF-Tu.GTP.gly1-tRNA + 21 EF-Tu.GTP.hisR-tRNA + 21 EF-Tu.GTP.ile1-tRNA + 42 EF-Tu.GTP.leu1-tRNA + 14 EF-Tu.GTP.leuU-tRNA + 91 EF-Tu.GTP.lys1-tRNA + 7 EF-Tu.GTP.phe1-tRNA + 21 EF-Tu.GTP.pro1-tRNA + 21 EF-Tu.GTP.pro2-tRNA + 7 EF-Tu.GTP.proM-tRNA + 35 EF-Tu.GTP.ser1-tRNA + 7 EF-Tu.GTP.serV-tRNA + 14 EF-Tu.GTP.thr1-tRNA + 35 EF-Tu.GTP.thr2-tRNA + 7 EF-Tu.GTP.thrU-tRNA + 28 EF-Tu.GTP.tyr1-tRNA + 63 EF-Tu.GTP.val1-tRNA + 42 EF-Tu.GTP.val3-tRNA + 4305 mg2 + rib_ini_b3342_7 -> rib_70_elo1_b3342_7_cplx

3783. tl_elo_b3342_7_rib2
   854 H2O + rib_70_elo1_b3342_7_cplx -> 854 EF-G.GDP + 854 EF-Tu.GDP + 56 ala1_tRNA + 105 arg1_tRNA + 35 asn1_tRNA + 21 asp1_tRNA + 28 cysT_tRNA + 7 fmet_tRNA + 21 gln1_tRNA + 7 gln2_tRNA + 28 glu1_tRNA + 77 gly1_tRNA + 1708 H+ + 21 hisR_tRNA + 21 ile1_tRNA + 42 leu1_tRNA + 14 leuU_tRNA + 91 lys1_tRNA + 4305 mg2 + 7 phe1_tRNA + 1708 Phosphate + 21 pro1_tRNA + 21 pro2_tRNA + 7 proM_tRNA + rib_70_elo2_b3342_7_cplx + 35 ser1_tRNA + 7 serV_tRNA + 14 thr1_tRNA + 35 thr2_tRNA + 7 thrU_tRNA + 28 tyr1_tRNA + 63 val1_tRNA + 42 val3_tRNA

3784. tl_elo_b3343_1_rib1
   94 EF-G.GTP + 3 EF-Tu.GTP.ala1-tRNA + 5 EF-Tu.GTP.ala2-tRNA + 5 EF-Tu.GTP.arg1-tRNA + EF-Tu.GTP.argU-tRNA + 4 EF-Tu.GTP.asn1-tRNA + 8 EF-Tu.GTP.asp1-tRNA + EF-Tu.GTP.gln1-tRNA + 2 EF-Tu.GTP.gln2-tRNA + 4 EF-Tu.GTP.glu1-tRNA + 4 EF-Tu.GTP.gly1-tRNA + EF-Tu.GTP.glyT-tRNA + 3 EF-Tu.GTP.hisR-tRNA + 6 EF-Tu.GTP.ile1-tRNA + 8 EF-Tu.GTP.leu1-tRNA + 2 EF-Tu.GTP.leu2-tRNA + 5 EF-Tu.GTP.leuU-tRNA + EF-Tu.GTP.leuW-tRNA + 2 EF-Tu.GTP.leuZ-tRNA + 2 EF-Tu.GTP.lys1-tRNA + EF-Tu.GTP.met1-tRNA + 2 EF-Tu.GTP.phe1-tRNA + 3 EF-Tu.GTP.proL-tRNA + EF-Tu.GTP.ser3-tRNA + EF-Tu.GTP.serT-tRNA + 3 EF-Tu.GTP.serV-tRNA + 3 EF-Tu.GTP.thr2-tRNA + 2 EF-Tu.GTP.thr3-tRNA + EF-Tu.GTP.thrU-tRNA + 2 EF-Tu.GTP.trpT-tRNA + 3 EF-Tu.GTP.tyr1-tRNA + EF-Tu.GTP.val1-tRNA + 2 EF-Tu.GTP.val2-tRNA + 2 EF-Tu.GTP.val3-tRNA + 470 mg2 + rib_ini_b3343_1 -> rib_70_elo1_b3343_1_cplx

3785. tl_elo_b3343_1_rib2
   93 H2O + rib_70_elo1_b3343_1_cplx -> 93 EF-G.GDP + 93 EF-Tu.GDP + 3 ala1_tRNA + 5 ala2_tRNA + 5 arg1_tRNA + argU_tRNA + 4 asn1_tRNA + 8 asp1_tRNA + fmet_tRNA + gln1_tRNA + 2 gln2_tRNA + 4 glu1_tRNA + 4 gly1_tRNA + glyT_tRNA + 186 H+ + 3 hisR_tRNA + 6 ile1_tRNA + 8 leu1_tRNA + 2 leu2_tRNA + 5 leuU_tRNA + leuW_tRNA + 2 leuZ_tRNA + 2 lys1_tRNA + met1_tRNA + 470 mg2 + 2 phe1_tRNA + 186 Phosphate + 3 proL_tRNA + rib_70_elo2_b3343_1_cplx + ser3_tRNA + serT_tRNA + 3 serV_tRNA + 3 thr2_tRNA + 2 thr3_tRNA + thrU_tRNA + trpT_tRNA + 3 tyr1_tRNA + val1_tRNA + 2 val2_tRNA + 2 val3_tRNA

3786. tl_elo_b3343_2_rib1
   188 EF-G.GTP + 6 EF-Tu.GTP.ala1-tRNA + 10 EF-Tu.GTP.ala2-tRNA + 10 EF-Tu.GTP.arg1-tRNA + 2 EF-Tu.GTP.argU-tRNA + 8 EF-Tu.GTP.asn1-tRNA + 16 EF-Tu.GTP.asp1-tRNA + 2 EF-Tu.GTP.gln1-tRNA + 4 EF-Tu.GTP.gln2-tRNA + 8 EF-Tu.GTP.glu1-tRNA + 8 EF-Tu.GTP.gly1-tRNA + 2 EF-Tu.GTP.glyT-tRNA + 6 EF-Tu.GTP.hisR-tRNA + 12 EF-Tu.GTP.ile1-tRNA + 16 EF-Tu.GTP.leu1-tRNA + 4 EF-Tu.GTP.leu2-tRNA + 10 EF-Tu.GTP.leuU-tRNA + 2 EF-Tu.GTP.leuW-tRNA + 4 EF-Tu.GTP.leuZ-tRNA + 4 EF-Tu.GTP.lys1-tRNA + 2 EF-Tu.GTP.met1-tRNA + 4 EF-Tu.GTP.phe1-tRNA + 6 EF-Tu.GTP.proL-tRNA + 2 EF-Tu.GTP.ser3-tRNA + 2 EF-Tu.GTP.serT-tRNA + 6 EF-Tu.GTP.serV-tRNA + 6 EF-Tu.GTP.thr2-tRNA + 4 EF-Tu.GTP.thr3-tRNA + 2 EF-Tu.GTP.thrU-tRNA + 4 EF-Tu.GTP.trpT-tRNA + 6 EF-Tu.GTP.tyr1-tRNA + 2 EF-Tu.GTP.val1-tRNA + 4 EF-Tu.GTP.val2-tRNA + 4 EF-Tu.GTP.val3-tRNA + 940 mg2 + rib_ini_b3343_2 -> rib_70_elo1_b3343_2_cplx

3787. tl_elo_b3343_2_rib2
   186 H2O + rib_70_elo1_b3343_2_cplx -> 186 EF-G.GDP + 186 EF-Tu.GDP + 6 ala1_tRNA + 10 ala2_tRNA + 10 arg1_tRNA + 2 argU_tRNA + 8 asn1_tRNA + 16 asp1_tRNA + 2 fmet_tRNA + 2 gln1_tRNA + 4 gln2_tRNA + 8 glu1_tRNA + 8 gly1_tRNA + 2 glyT_tRNA + 372 H+ + 6 hisR_tRNA + 12 ile1_tRNA + 16 leu1_tRNA + 4 leu2_tRNA + 10 leuU_tRNA + 2 leuW_tRNA + 4 leuZ_tRNA + 4 lys1_tRNA + 2 met1_tRNA + 940 mg2 + 4 phe1_tRNA + 372 Phosphate + 6 proL_tRNA + rib_70_elo2_b3343_2_cplx + 2 ser3_tRNA + 2 serT_tRNA + 6 serV_tRNA + 6 thr2_tRNA + 4 thr3_tRNA + 2 thrU_tRNA + 2 trpT_tRNA + 6 tyr1_tRNA + 2 val1_tRNA + 4 val2_tRNA + 4 val3_tRNA

3788. tl_elo_b3343_5_rib1
   470 EF-G.GTP + 15 EF-Tu.GTP.ala1-tRNA + 25 EF-Tu.GTP.ala2-tRNA + 25 EF-Tu.GTP.arg1-tRNA + 5 EF-Tu.GTP.argU-tRNA + 20 EF-Tu.GTP.asn1-tRNA + 40 EF-Tu.GTP.asp1-tRNA + 5 EF-Tu.GTP.gln1-tRNA + 10 EF-Tu.GTP.gln2-tRNA + 20 EF-Tu.GTP.glu1-tRNA + 20 EF-Tu.GTP.gly1-tRNA + 5 EF-Tu.GTP.glyT-tRNA + 15 EF-Tu.GTP.hisR-tRNA + 30 EF-Tu.GTP.ile1-tRNA + 40 EF-Tu.GTP.leu1-tRNA + 10 EF-Tu.GTP.leu2-tRNA + 25 EF-Tu.GTP.leuU-tRNA + 5 EF-Tu.GTP.leuW-tRNA + 10 EF-Tu.GTP.leuZ-tRNA + 10 EF-Tu.GTP.lys1-tRNA + 5 EF-Tu.GTP.met1-tRNA + 10 EF-Tu.GTP.phe1-tRNA + 15 EF-Tu.GTP.proL-tRNA + 5 EF-Tu.GTP.ser3-tRNA + 5 EF-Tu.GTP.serT-tRNA + 15 EF-Tu.GTP.serV-tRNA + 15 EF-Tu.GTP.thr2-tRNA + 10 EF-Tu.GTP.thr3-tRNA + 5 EF-Tu.GTP.thrU-tRNA + 10 EF-Tu.GTP.trpT-tRNA + 15 EF-Tu.GTP.tyr1-tRNA + 5 EF-Tu.GTP.val1-tRNA + 10 EF-Tu.GTP.val2-tRNA + 10 EF-Tu.GTP.val3-tRNA + 2350 mg2 + rib_ini_b3343_5 -> rib_70_elo1_b3343_5_cplx

3789. tl_elo_b3343_5_rib2
   465 H2O + rib_70_elo1_b3343_5_cplx -> 465 EF-G.GDP + 465 EF-Tu.GDP + 15 ala1_tRNA + 25 ala2_tRNA + 25 arg1_tRNA + 5 argU_tRNA + 20 asn1_tRNA + 40 asp1_tRNA + 5 fmet_tRNA + 5 gln1_tRNA + 10 gln2_tRNA + 20 glu1_tRNA + 20 gly1_tRNA + 5 glyT_tRNA + 930 H+ + 15 hisR_tRNA + 30 ile1_tRNA + 40 leu1_tRNA + 10 leu2_tRNA + 25 leuU_tRNA + 5 leuW_tRNA + 10 leuZ_tRNA + 10 lys1_tRNA + 5 met1_tRNA + 2350 mg2 + 10 phe1_tRNA + 930 Phosphate + 15 proL_tRNA + rib_70_elo2_b3343_5_cplx + 5 ser3_tRNA + 5 serT_tRNA + 15 serV_tRNA + 15 thr2_tRNA + 10 thr3_tRNA + 5 thrU_tRNA + 5 trpT_tRNA + 15 tyr1_tRNA + 5 val1_tRNA + 10 val2_tRNA + 10 val3_tRNA

3790. tl_elo_b3344_1_rib1
   118 EF-G.GTP + 13 EF-Tu.GTP.ala1-tRNA + 5 EF-Tu.GTP.ala2-tRNA + 6 EF-Tu.GTP.arg1-tRNA + EF-Tu.GTP.argW-tRNA + EF-Tu.GTP.argX-tRNA + EF-Tu.GTP.asn1-tRNA + 10 EF-Tu.GTP.asp1-tRNA + 2 EF-Tu.GTP.cysT-tRNA + 3 EF-Tu.GTP.gln1-tRNA + EF-Tu.GTP.gln2-tRNA + 6 EF-Tu.GTP.glu1-tRNA + 5 EF-Tu.GTP.gly1-tRNA + EF-Tu.GTP.glyT-tRNA + EF-Tu.GTP.glyU-tRNA + EF-Tu.GTP.hisR-tRNA + 4 EF-Tu.GTP.ile1-tRNA + EF-Tu.GTP.ile2-tRNA + 7 EF-Tu.GTP.leu1-tRNA + 3 EF-Tu.GTP.leu2-tRNA + 2 EF-Tu.GTP.leuU-tRNA + 5 EF-Tu.GTP.leuZ-tRNA + 3 EF-Tu.GTP.lys1-tRNA + 8 EF-Tu.GTP.phe1-tRNA + 2 EF-Tu.GTP.pro1-tRNA + EF-Tu.GTP.pro2-tRNA + 2 EF-Tu.GTP.proL-tRNA + EF-Tu.GTP.proM-tRNA + EF-Tu.GTP.ser1-tRNA + EF-Tu.GTP.ser2-tRNA + EF-Tu.GTP.serT-tRNA + 4 EF-Tu.GTP.thr2-tRNA + EF-Tu.GTP.thr3-tRNA + 2 EF-Tu.GTP.thrU-tRNA + EF-Tu.GTP.trpT-tRNA + 3 EF-Tu.GTP.tyr1-tRNA + EF-Tu.GTP.val1-tRNA + 2 EF-Tu.GTP.val2-tRNA + 5 EF-Tu.GTP.val3-tRNA + 590 mg2 + rib_ini_b3344_1 -> rib_70_elo1_b3344_1_cplx

3791. tl_elo_b3344_1_rib2
   117 H2O + rib_70_elo1_b3344_1_cplx -> 117 EF-G.GDP + 117 EF-Tu.GDP + 13 ala1_tRNA + 5 ala2_tRNA + 6 arg1_tRNA + argW_tRNA + argX_tRNA + asn1_tRNA + 10 asp1_tRNA + 2 cysT_tRNA + fmet_tRNA + 3 gln1_tRNA + gln2_tRNA + 6 glu1_tRNA + 5 gly1_tRNA + glyT_tRNA + glyU_tRNA + 234 H+ + hisR_tRNA + 4 ile1_tRNA + ile2_tRNA + 7 leu1_tRNA + 3 leu2_tRNA + 2 leuU_tRNA + 5 leuZ_tRNA + 3 lys1_tRNA + 590 mg2 + 7 phe1_tRNA + 234 Phosphate + 2 pro1_tRNA + pro2_tRNA + 2 proL_tRNA + proM_tRNA + rib_70_elo2_b3344_1_cplx + ser1_tRNA + ser2_tRNA + serT_tRNA + 4 thr2_tRNA + thr3_tRNA + 2 thrU_tRNA + trpT_tRNA + 3 tyr1_tRNA + val1_tRNA + 2 val2_tRNA + 5 val3_tRNA